Pathway: beta-Lactam resistance - Alteromonas macleodii ATCC 27126
KEGG pathway amac01501
Organism: Alteromonas macleodii ATCC 27126 (Prokaryotes > Bacteria > other Gammaproteobacteria > Alteromonas)
Derived from the reference map by orthology, which does not show that the pathway is active here.
Class: Human Diseases > Drug resistance: antimicrobial

Interactions and regulation (reference wiring, genes placed by orthology)
  Key: -> activation, -| inhibition, => induced expression, =| repressed expression, --- binding, -+- dissociation, ..> indirect effect, -/- lost interaction, ... state change.
  MASE_02155 [nagZ]/MASE_07500 [nagZ] -| MASE_13515 [blaI] (indirect effect)
  MASE_18580 [ampC] -| beta-Lactam antibiotics
  beta-Lactam antibiotics -| MASE_01735 [mrcA]; MASE_08610 [mrdA]; MASE_14220 [ftsI]; the complex of MASE_00630 [acrB] group (MASE_00630 [acrB], MASE_02920 [acrB], MASE_05885 [acrB], MASE_10645 [acrB], MASE_17940 [acrB]) + MASE_00625 [acrA] group (MASE_00625 [acrA], MASE_02915 [acrA], MASE_03615 [acrA], MASE_05890 [acrA], MASE_10640 [acrA], MASE_17935 [acrA]) + MASE_02630 [tolC] group (MASE_02630 [tolC], MASE_01880 [oprM], MASE_02450 [oprM], MASE_03635 [oprM])
  beta-Lactam antibiotics -> MASE_02540 [ampG] (indirect effect)
  beta-Lactam antibiotics -> MASE_13520 [blaR1]
  MASE_13520 [blaR1] -| MASE_13515 [blaI]
  MASE_02540 [ampG] -> MASE_02155 [nagZ]/MASE_07500 [nagZ] (indirect effect)
  MASE_12080 [bla2] -| beta-Lactam antibiotics

Genes
  MASE_02540: putative muropeptide transport protein [K08218]
  MASE_02155: beta-hexosaminidase A [K01207; EC 3.2.1.52]
  MASE_07500: beta-hexosaminidase [K01207; EC 3.2.1.52]
  MASE_18580: beta-lactamase [K01467; EC 3.5.2.6]
  MASE_13520: TonB-like protein [K02172]
  MASE_13515: BlaI family transcriptional regulator [K02171]
  MASE_00625: acriflavine resistance protein a [K03585]
  MASE_02915: HlyD family secretion protein [K03585]
  MASE_03615: secretion protein HlyD [K03585]
  MASE_05890: RND family efflux system membrane fusion protein [K03585]
  MASE_10640: HlyD family secretion protein [K03585]
  MASE_17935: RND family efflux transporter MFP subunit [K03585]
  MASE_00630: acriflavine resistance protein B [K18138]
  MASE_02920: RND family efflux transporter [K18138]
  MASE_05885: RND family efflux transporter [K18138]
  MASE_10645: AcrB/AcrD/AcrF family protein [K18138]
  MASE_17940: AcrB/AcrD/AcrF family protein [K18138]
  MASE_01880: putative outer membrane efflux protein [K18139]
  MASE_02450: RND efflux system outer membrane lipoprotein [K18139]
  MASE_03635: NodT family RND efflux system outer membrane lipoprotein [K18139]
  MASE_02630: outer membrane channel protein [K12340]
  MASE_01735: bifunctional murein transglycosylase/transpeptidase [K05366; EC 2.4.99.28, 3.4.16.4]
  MASE_08610: cell elongation-specific transpeptidase [K05515; EC 3.4.16.4]
  MASE_14220: peptidoglycan synthetase FtsI [K03587; EC 3.4.16.4]
  MASE_12080: beta-lactamase [K17837; EC 3.5.2.6]
